Nicotinate and nicotinamide metabolism in Mycolicibacterium chubuense NBB4
Subsystem of KBase model GCF_000266905.1, a genome-scale metabolic model of Mycolicibacterium chubuense NBB4. It holds 12 reactions and 12 genes.
The model file names no subsystems; reactions are grouped by the subsystem or pathway that their identifiers have in BiGG, VMH, KEGG or MetaCyc, so a group may be only a fragment of its pathway.

1. N-Ribosylnicotinamide:orthophosphate ribosyltransferase (rxn01646_c0), EC 2.4.2.1
   Phosphate + N-Ribosylnicotinamide <=> H+ + Nicotinamide + Ribose 1-phosphate  (cytosol)
   Genes: MYCCH_RS05975

2. Nicotinamide amidohydrolase (rxn00938_c0), EC 3.5.1.19, 3.5.1.4
   H2O + Nicotinamide => NH3 + Niacin  (cytosol)
   Genes: MYCCH_RS16785 and MYCCH_RS24870

3. Nicotinate D-ribonucleoside:orthophosphate ribosyltransferase (rxn01647_c0), EC 2.4.2.1
   Phosphate + Nicotinate D-ribonucleoside <=> H+ + Niacin + Ribose 1-phosphate  (cytosol)
   Genes: MYCCH_RS05975

4. Nicotinate D-ribonucleotide:diphosphate phosphoribosyltransferase (rxn01265_c0), EC 2.4.2.11
   PPi + Nicotinate ribonucleotide <=> PRPP + Niacin  (cytosol)
   Genes: MYCCH_RS18340

5. Nicotinate-nucleotide:pyrophosphate phosphoribosyltransferase (carboxylating) (rxn02402_c0), EC 2.4.2.19
   H+ + PRPP + Quinolinate => CO2 + PPi + Nicotinate ribonucleotide  (cytosol)
   Genes: MYCCH_RS12355

6. ATP:nicotinamide-nucleotide adenylyltransferase (rxn02155_c0), EC 2.7.7.1, 2.7.7.18
   ATP + Nicotinate ribonucleotide <=> PPi + Deamido-NAD  (cytosol)
   Genes: MYCCH_RS16720

7. Deamido-NAD+:L-glutamine amido-ligase (AMP-forming) (rxn00190_c0), EC 6.3.5.1
   H2O + ATP + L-Glutamine + Deamido-NAD => NAD + PPi + AMP + L-Glutamate + 2 H+  (cytosol)
   Genes: MYCCH_RS16780

8. deamido-NAD+:ammonia ligase (AMP-forming) (rxn00138_c0), EC 6.3.1.5, 6.3.5.1
   ATP + NH3 + Deamido-NAD => NAD + PPi + AMP + 2 H+  (cytosol)
   Genes: MYCCH_RS16780

9. NADPH:NAD+ oxidoreductase (B-specific) (rxn00083_c0), EC 1.6.1.1, 1.6.1.2, 1.6.1.3
   NAD + NADPH <=> NADH + NADP  (cytosol)
   Genes: MYCCH_RS00535 or MYCCH_RS00530

10. ATP:NAD+ 2'-phosphotransferase (rxn00077_c0), EC 2.7.1.23
   ATP + NAD <=> NADP + ADP + H+  (cytosol)
   Genes: MYCCH_RS12915

11. L-aspartate:oxygen oxidoreductase (rxn00338_c0), EC 1.4.3.16
   O2 + L-Aspartate => H2O2 + H+ + Iminoaspartate  (cytosol)
   Genes: MYCCH_RS12350

12. glycerone phosphate:iminosuccinate alkyltransferase (cyclizing) (rxn02988_c0), EC 2.5.1.72
   Glycerone-phosphate + Iminoaspartate => 2 H2O + Phosphate + Quinolinate  (cytosol)
   Genes: MYCCH_RS12345

Genes: MYCCH_RS12345, MYCCH_RS16780, MYCCH_RS12355, MYCCH_RS16785, MYCCH_RS24870, MYCCH_RS16720, MYCCH_RS05975, MYCCH_RS00535, MYCCH_RS00530, MYCCH_RS18340, MYCCH_RS12915, MYCCH_RS12350